Biotin metabolism in Escherichia coli KTE172
Subsystem of AGORA2 Escherichia coli KTE172, a genome-scale metabolic model of Escherichia coli KTE172, version 2.01. It holds 17 reactions and 9 genes.

1. 8-amino-7-oxononanoate synthase, EC 2.3.1.47
   L-alanine + H+ + Pimeloyl-CoA ⇌ 8-Amino-7-oxononanoate + CO2 + CoA  (cytosol)
   MetaNetX MNXR733

2. adenosylmethionine-8-amino-7-oxononanoate transaminase, EC 2.6.1.62
   8-Amino-7-oxononanoate + S-Adenosyl-L-methionine ⇌ S-Adenosyl-4-methylthio-2-oxobutanoate + 7,8-Diaminononanoate  (cytosol)
   Genes: 1279005.3.4698.peg
   MetaNetX MNXR700

3. dethiobiotin synthase, EC 6.3.3.3
   ATP + CO2 + 7,8-Diaminononanoate → ADP + Dethiobiotin + 3 H+ + phosphate  (cytosol)
   Genes: 1279005.3.4702.peg or 1279005.3.658.peg
   MetaNetX MNXR1455

4. Biotin synthase, EC 2.8.1.6
   S-Adenosyl-L-methionine + Dethiobiotin + Sulfur → Biotin + 5-Deoxyadenosine + H+ + L-methionine  (cytosol)
   Genes: 1279005.3.4699.peg
   MetaNetX MNXR81823

5. Biotin sulfoxide reductase, EC 1.-.-.-
   d-biotin d-sulfoxide + H+ + NADH → Biotin + H2O + NAD+  (cytosol)
   Genes: G434_RS10510
   MetaNetX MNXR26767

6. Biotin sulfoxide reductase, EC 1.-.-.-
   d-biotin d-sulfoxide + H+ + NADPH → Biotin + H2O + NADP+  (cytosol)
   Genes: G434_RS10510
   MetaNetX MNXR26768

7. biotin-carboxyl-carrier-protein:carbon-dioxide ligase (ADP-forming)
   Holocarboxylase (biotin covalent bound to Lys residue of apoC) + ATP + Bicarbonate → ADP + Carboxybiotin-carboxyl-carrier protein + H+ + phosphate  (cytosol)
   Genes: G434_RS12085 and G434_RS12080 and G434_RS08425 and unknown gene

8. Malonyl-CoA methyltransferase BioC, EC 2.1.1.197
   S-Adenosyl-L-methionine + Malonyl-CoA → S-Adenosyl-L-homocysteine + Malonyl-CoA methyl ester  (cytosol)

9. Malonyl-CoA condensation catalyzed by FabH
   H+ + Malonyl-[acyl-carrier protein] + Malonyl-CoA methyl ester → 3-ketoglutaryl-ACP methyl ester + CO2 + CoA  (cytosol)

10. 3-ketoacyl-ACP-reductase (FabG)
   3-ketoglutaryl-ACP methyl ester + H+ + NADPH → 3-hydroxyglutaryl-ACP methyl ester + NADP+  (cytosol)

11. 3-hydroxyacyl-ACP-dehydratase (FabZ)
   3-hydroxyglutaryl-ACP methyl ester → Enoylglutaryl-ACP methyl ester + H2O  (cytosol)

12. Enoyl-ACP-reductase (FabI)
   Enoylglutaryl-ACP methyl ester + H+ + NADPH → Glutaryl-ACP methyl ester + NADP+  (cytosol)

13. Glutaryl-ACP condensation catalyzed by FabB or FabF
   Glutaryl-ACP methyl ester + H+ + Malonyl-[acyl-carrier protein] → 3-ketopimeloyl-ACP methyl ester + acyl carrier protein + CO2  (cytosol)

14. 3-ketoacyl-ACP-reductase (FabG)
   3-ketopimeloyl-ACP methyl ester + H+ + NADPH → 3-hydroxypimeloyl-ACP methyl ester + NADP+  (cytosol)

15. 3-hydroxyacyl-ACP-dehydratase (FabZ)
   3-hydroxypimeloyl-ACP methyl ester → Enoylpimeloyl-ACP methyl ester + H2O  (cytosol)

16. Enoyl-ACP-reductase (FabI)
   Enoylpimeloyl-ACP methyl ester + H+ + NADPH → NADP+ + Pimeloyl-ACP methyl ester  (cytosol)

17. Cleavage of ester from pimeloyl-ACP methyl ester (BioH), EC 3.1.1.85
   H2O + Pimeloyl-ACP methyl ester → H+ + methanol + Pimeloyl-ACP  (cytosol)
   Genes: 1279005.3.2698_4.peg